446660.0 (lanl/friendlyNets): ubiquinol-8 biosynthesis (eukaryotic)
Organism: Adlercreutzia equolifaciens
3 reactions.
The model file names no subsystems; reactions are grouped by the subsystem or pathway that their identifiers have in BiGG, VMH, KEGG or MetaCyc, so a group may be only a fragment of its pathway.

reaction | equation | compartment | EC | gene rule | PMID
RXN-9277 | NADPH + O2 + H+ + 3-Octaprenyl-4-hydroxybenzoate -> 3,4-dihydroxy-5-all-trans-octaprenylbenzoate + H2O + NADP | cytosol | 1.14.13.- | - | -
3-octaprenyl-4,5-dihydroxybenzoate methyltransferase | S-Adenosyl-L-methionine + 3,4-dihydroxy-5-all-trans-octaprenylbenzoate -> S-Adenosyl-homocysteine + H+ + 3-(3,7,11,15,19,23-octamethyltetracosa-2,6,10,14,18,22-hexaenyl) -4-hydroxy-5-methoxy-benzoic acid | cytosol | 2.1.1.114 | - | -
RXN-9283 | 3-(3,7,11,15,19,23-octamethyltetracosa-2,6,10,14,18,22-hexaenyl) -4-hydroxy-5-methoxy-benzoic acid + H+ -> CO2 + 2-Octaprenyl-6-methoxyphenol | cytosol | 4.1.1.- | - | -